Glyoxylate and dicarboxylate metabolism in an organism or community that the file does not name
Subsystem of iCyh755 (Fxe/biomodels), a genome-scale metabolic model of an organism or community that the file does not name. It holds 12 reactions and 18 genes.
The model file names no subsystems; reactions are grouped by the subsystem or pathway that their identifiers have in BiGG, VMH, KEGG or MetaCyc, so a group may be only a fragment of its pathway.

1. D-Ribulose 1,5-bisphosphate carboxy-lyase (dimerizing) (rxn02251), EC 4.1.1.39
   D-Ribulose 1,5-bisphosphate + O2 → 2 H+ + 3-Phosphoglycerate + 2-Phosphoglycolate  (carboxysome)
   Genes: (Cyan8802_1628) and (Cyan8802_1630)

2. 10-Formyltetrahydrofolate amidohydrolase (rxn00691), EC 3.5.1.10
   H2O + 10-Formyltetrahydrofolate → H+ + Formate + Tetrahydrofolate  (cytosol)
   Genes: Cyan8802_4436

3. Formate:NAD+ oxidoreductase (rxn00371), EC 1.2.1.2
   NAD + Formate → NADH + CO2  (cytosol)
   Genes: Cyan8802_0557

4. glycine synthase (rxn00908), EC 2.1.2.10
   NAD + Tetrahydrofolate + Glycine → NH3 + NADH + CO2 + 5-10-Methylenetetrahydrofolate  (cytosol)
   Genes: Cyan8802_1300 and Cyan8802_2557 and Cyan8802_3968 and (Cyan8802_0061 or Cyan8802_3874)

5. 4-Hydroxy-2-oxoglutarate glyoxylate-lyase (rxn00328), EC 4.1.3.16
   4-Hydroxy-2-oxoglutarate ⇌ Pyruvate + Glyoxalate  (cytosol)
   Genes: Cyan8802_4401

6. glycolaldehyde:NAD+ oxidoreductase (rxn00979), EC 1.2.1.21
   H2O + NAD + Glycolaldehyde → NADH + 2 H+ + Glycolate  (cytosol)
   Genes: Cyan8802_1556

7. (S)-2-Hydroxy-acid:oxygen 2-oxidoreductase (rxn00333), EC 1.1.3.15
   O2 + Glycolate → H2O2 + Glyoxalate  (cytosol)
   Genes: Cyan8802_1981 and Cyan8802_1980 and Cyan8802_0851

8. Glycolate:NAD+ oxidoreductase (rxn00512), EC 1.1.3.15
   NAD + Glycolate → NADH + H+ + Glyoxalate  (cytosol)
   Genes: Cyan8802_1981 and Cyan8802_1980 and Cyan8802_0851

9. 2-Phosphoglycolate phosphohydrolase (rxn00980), EC 3.1.3.18
   H2O + 2-Phosphoglycolate → H+ + Phosphate + Glycolate  (cytosol)
   Genes: Cyan8802_3209

10. (R)-Glycerate:NAD+ oxidoreductase (rxn01280), EC 1.1.1.60
   NADH + H+ + Tartronate semialdehyde → NAD + Glycerate  (cytosol)
   Genes: Cyan8802_3078 or Cyan8802_1333

11. (R)-Glycerate:NADP+ oxidoreductase (rxn01281), EC 1.1.1.60
   H+ + NADPH + Tartronate semialdehyde → NADP + Glycerate  (cytosol)
   Genes: Cyan8802_3078 or Cyan8802_1333

12. L-Glutamate:ferredoxin oxidoreductase (transaminating) (rxn12822), EC 1.4.7.1
   2-Oxoglutarate + 2 H+ + L-Glutamine + 2 Reduced ferredoxin → 2 L-Glutamate + 2 Oxidized ferredoxin  (cytosol)
   Genes: Cyan8802_3782